One subsystem of E. coli iJR904 (bioasp/meneco-pp), a genome-scale metabolic model of an organism or community that the file does not name: 236 reactions.
The model file names no subsystems; reactions are grouped by the subsystem or pathway that their identifiers have in BiGG, VMH, KEGG or MetaCyc, so a group may be only a fragment of its pathway.

- (S)-Propane-1,2-diol [extraorganism] ⇌ (S)-Propane-1,2-diol [periplasm]. (S)-Propane-1,2-diol transport via diffusion (extracellular to periplasm), no gene assigned.
- 2',3'-Cyclic AMP [extraorganism] ⇌ 2',3'-Cyclic AMP [periplasm]. 23cAMP transport via diffusion (extracellular to periplasm), no gene assigned.
- 2',3'-Cyclic CMP [extraorganism] ⇌ 2',3'-Cyclic CMP [periplasm]. 23cCMP transport via diffusion (extracellular to periplasm), no gene assigned.
- 2',3'-Cyclic UMP [extraorganism] ⇌ 2',3'-Cyclic UMP [periplasm]. 23cUMP transport via diffusion (extracellular to periplasm), no gene assigned.
- 2,3-diaminopropionate [extraorganism] ⇌ 2,3-diaminopropionate [periplasm]. 2,3-diaminopropionate transport via diffusion, no gene assigned.
- Meso-2,6-Diaminoheptanedioate [extraorganism] ⇌ Meso-2,6-Diaminoheptanedioate [periplasm]. Meso-2,6-Diaminoheptanedioate transport via diffusion (extracellular to periplasm), no gene assigned.
- 3,4-Dihydroxyphenylacetaldehyde [extraorganism] ⇌ 3,4-Dihydroxyphenylacetaldehyde [periplasm]. Dihydroxyphenylacetaldehyde transport via diffusion (extracellular to periplasm), no gene assigned.
- 3 AMP C10H12N5O7P [extraorganism] ⇌ 3 AMP C10H12N5O7P [periplasm]. 3AMP transport via diffusion (extracellular to periplasm), no gene assigned.
- 3 CMP C9H12N3O8P [extraorganism] ⇌ 3 CMP C9H12N3O8P [periplasm]. 3CMP transport via diffusion (extracellular to periplasm), no gene assigned.
- Guanosine 3 phosphate C10H12N5O8P [extraorganism] ⇌ Guanosine 3 phosphate C10H12N5O8P [periplasm]. 3GMP transport via diffusion (extracellular to periplasm), no gene assigned.
- 3-Hydroxypropanoate [extraorganism] ⇌ 3-Hydroxypropanoate [periplasm]. 3-hydroxypropionate transport via diffusion (extracellular to periplasm), no gene assigned.
- L-alanine-D-glutamate-meso-2,6-diaminoheptanedioate [extraorganism] ⇌ L-alanine-D-glutamate-meso-2,6-diaminoheptanedioate [periplasm]. LalaDgluMdap (tripeptide) transport via diffusion (extracellular to periplasm), no gene assigned.
- 3 UMP C9H11N2O9P [extraorganism] ⇌ 3 UMP C9H11N2O9P [periplasm]. 3UMP transport via diffusion (extracellular to periplasm), no gene assigned.
- 4-Hydroxyphenylacetaldehyde [extraorganism] ⇌ 4-Hydroxyphenylacetaldehyde [periplasm]. 4-hydroxyphenylacetaldehyde transport via diffusion (extracellular to periplasm), no gene assigned.
- L-alanine-D-glutamate-meso-2,6-diaminoheptanedioate-D-alanine [extraorganism] ⇌ L-alanine-D-glutamate-meso-2,6-diaminoheptanedioate-D-alanine [periplasm]. LalaDgluMdapDala (pentapeptide) transport via diffusion (extracellular to periplasm), no gene assigned.
- 5-Dehydro-D-gluconate [extraorganism] ⇌ 5-Dehydro-D-gluconate [periplasm]. 5-Dehydro-D-gluconate transport via diffusion (extracellular to periplasm), no gene assigned.
- 5-Methylthio-D-ribose [extraorganism] ⇌ 5-Methylthio-D-ribose [periplasm]. 5-Methylthio-D-ribose transport via proton diffusion (extracellular to periplasm), no gene assigned.
- 4-Aminobutanoate [extraorganism] ⇌ 4-Aminobutanoate [periplasm]. 4-aminobutyrate transport via diffusion (extracellular to periplasm), no gene assigned.
- Acetoacetate [extraorganism] ⇌ Acetoacetate [periplasm]. Acetoacetate transport via diffusion (extracellular to periplasm), no gene assigned.
- Acetaldehyde [extraorganism] ⇌ Acetaldehyde [periplasm]. Acetaldehyde transport via diffusion (extracellular to periplasm), no gene assigned.
- N-Acetyl-D-galactosamine 1-phosphate [extraorganism] ⇌ N-Acetyl-D-galactosamine 1-phosphate [periplasm]. N-acetyl-D-galactosamine 1-phosphate transport via diffusion (extracellular to periplasm), no gene assigned.
- N-Acetyl-D-glucosamine 1-phosphate [extraorganism] ⇌ N-Acetyl-D-glucosamine 1-phosphate [periplasm]. N-acetyl-D-glucosamine 1-phosphate transport via diffusion (extracellular to periplasm), no gene assigned.
- N-Acetyl-D-glucosamine [extraorganism] ⇌ N-Acetyl-D-glucosamine [periplasm]. N-Acetyl-D-glucosamine transport via diffusion (extracellular to periplasm), no gene assigned.
- N-Acetyl-D-mannosamine [extraorganism] ⇌ N-Acetyl-D-mannosamine [periplasm]. N-acetyl-D-mannosamine transport via diffusion (extracellular to periplasm), no gene assigned.
- N-Acetylmuramate [extraorganism] → N-Acetylmuramate [periplasm]. N-acetylmuramate transport via diffusion (extracellular to periplasm), no gene assigned.
- O-Acetyl-L-serine [extraorganism] ⇌ O-Acetyl-L-serine [periplasm]. O-Acetyl-L-serine transport via diffusion (extracellular to periplasm), no gene assigned.
- Acetate [extraorganism] ⇌ Acetate [periplasm]. Acetate transport via diffusion (extracellular to periplasm), no gene assigned.
- Agmatine [extraorganism] ⇌ Agmatine [periplasm]. Agmatine transport via diffusion (extracellular to periplasm), no gene assigned.
- 2-Oxoglutarate [extraorganism] ⇌ 2-Oxoglutarate [periplasm]. Alpha-ketoglutarate transport via diffusion (extracellular to periplasm), no gene assigned.
- D-Alanyl-D-alanine [extraorganism] ⇌ D-Alanyl-D-alanine [periplasm]. D-alanyl-D-alanine (DalaDala) transport via diffusion (extracellular to periplasm), no gene assigned.
- ala-L [extraorganism] ⇌ ala-L [periplasm]. L-alanine transport via diffusion (extracellular to periplasm), no gene assigned.
- Allantoin [extraorganism] ⇌ Allantoin [periplasm]. Allantoin transport via diffusion (extracellular to periplasm), no gene assigned.
- all-D [extraorganism] ⇌ all-D [periplasm]. Allose transport via diffusion (extracellular to periplasm), no gene assigned.
- AMP C10H12N5O7P [extraorganism] ⇌ AMP C10H12N5O7P [periplasm]. AMP transport via diffusion (extracellular to periplasm), no gene assigned.
- N-Acetyl-D-glucosamine(anhydrous)N-Acetylmuramic acid [extraorganism] ⇌ N-Acetyl-D-glucosamine(anhydrous)N-Acetylmuramic acid [periplasm]. GlcNAc-anhMurNAc transport via diffusion (extracellular to periplasm), no gene assigned.
- Arbutin C12H16O7 [extraorganism] → Arbutin C12H16O7 [periplasm]. Arbutin transport via diffusion (extracellular to periplasm), no gene assigned.
- arab-L [extraorganism] ⇌ arab-L [periplasm]. L-arabinose transport via diffusion (extracellular to periplasm), no gene assigned.
- arg-L [extraorganism] ⇌ arg-L [periplasm]. L-arginine transport via diffusion (extracellular to periplasm), no gene assigned.
- ascb-L [extraorganism] ⇌ ascb-L [periplasm]. L-ascorbate transport via diffusion (extracellular to periplasm), no gene assigned.
- asn-L [extraorganism] ⇌ asn-L [periplasm]. L-asparagine transport via diffusion (extracellular to periplasm), no gene assigned.
- Arsenite [extraorganism] ⇌ Arsenite [periplasm]. Arsenite transport via diffusion (extracellular to periplasm), no gene assigned.
- asp-L [extraorganism] ⇌ asp-L [periplasm]. L-aspartate transport via diffusion (extracellular to periplasm), no gene assigned.
- Biotin [extraorganism] ⇌ Biotin [periplasm]. Biotin transport via diffusion (extracellular to periplasm), no gene assigned.
- Butanesulfonate [extraorganism] ⇌ Butanesulfonate [periplasm]. Butanesulfonate transport via diffusion (extracellular to periplasm), no gene assigned.
- Butyrate (n-C4:0) [extraorganism] ⇌ Butyrate (n-C4:0) [periplasm]. Butyrate transport via diffusion (extracellular to periplasm), no gene assigned.
- Calcium [extraorganism] ⇌ Calcium [periplasm]. Calcium (Ca+2) transport via diffusion (extracellular to periplasm) (EC 3.6.3.8), no gene assigned.
- Cadmium [extraorganism] ⇌ Cadmium [periplasm]. Cadmium (Cd+2) transport via diffusion (extracellular to periplasm), no gene assigned.
- Cys Gly C5H10N2O3S [extraorganism] ⇌ Cys Gly C5H10N2O3S [periplasm]. L-Cysteinylglycine transport via diffusion (extracellular to periplasm), no gene assigned.
- N,N'-diacetylchitobiose [extraorganism] ⇌ N,N'-diacetylchitobiose [periplasm]. Chitobiose transport via diffusion (extracellular to periplasm), no gene assigned.
- Citrate [extraorganism] ⇌ Citrate [periplasm]. Citrate transport via diffusion (extracellular to periplasm), no gene assigned.
- Chloride [extraorganism] ⇌ Chloride [periplasm]. Chloride (Cl-1) transport via diffusion (extracellular to periplasm), no gene assigned.
- CMP C9H12N3O8P [extraorganism] ⇌ CMP C9H12N3O8P [periplasm]. CMP transport via diffusion (extracellular to periplasm), no gene assigned.
- Chloramphenicol [extraorganism] ⇌ Chloramphenicol [periplasm]. Chloramphenicol transport via diffusion (extracellular to periplasm), no gene assigned.
- Co2+ [extraorganism] ⇌ Co2+ [periplasm]. Cobalt (Co+2) transport via diffusion (extracellular to periplasm), no gene assigned.
- crn-D [extraorganism] ⇌ crn-D [periplasm]. D-carnitine transport via diffusion (extracellular to periplasm), no gene assigned.
- L-Carnitine [extraorganism] ⇌ L-Carnitine [periplasm]. L-carnitine transport via diffusion (extracellular to periplasm), no gene assigned.
- Cytosine [extraorganism] ⇌ Cytosine [periplasm]. Cytosine transport via diffusion (extracellular to periplasm), no gene assigned.
- Copper [extraorganism] ⇌ Copper [periplasm]. Copper (Cu+2) transport via diffusion (extracellular to periplasm), no gene assigned.
- Cu+ [extraorganism] ⇌ Cu+ [periplasm]. Copper (Cu+1) transport via diffusion (extracellular to periplasm), no gene assigned.
- Cyanate [extraorganism] ⇌ Cyanate [periplasm]. Cyanate transport via diffusion (extracellular to periplasm), no gene assigned.
- cys-D [extraorganism] ⇌ cys-D [periplasm]. D-cysteine transport via diffusion (extracellular to periplasm), no gene assigned.
- cys-L [extraorganism] ⇌ cys-L [periplasm]. L-cysteine transport via diffusion (extracellular to periplasm), no gene assigned.
- ala-D [extraorganism] ⇌ ala-D [periplasm]. D-Alanine transport via diffusion (extracellular to periplasm), no gene assigned.
- DAMP C10H12N5O6P [extraorganism] ⇌ DAMP C10H12N5O6P [periplasm]. DAMP transport via diffusion (extracellular to periplasm), no gene assigned.
- 1,5-Diaminopentane [extraorganism] ⇌ 1,5-Diaminopentane [periplasm]. 1,5-Diaminopentane transport via diffusion (extracellular to periplasm), no gene assigned.
- Decanoate (n-C10:0) [extraorganism] ⇌ Decanoate (n-C10:0) [periplasm]. Decanoate transport via diffusion (extracellular to periplasm), no gene assigned.
- DCMP C9H12N3O7P [extraorganism] ⇌ DCMP C9H12N3O7P [periplasm]. DCMP transport via diffusion (extracellular to periplasm), no gene assigned.
- 2-Dehydro-3-deoxy-D-gluconate [extraorganism] ⇌ 2-Dehydro-3-deoxy-D-gluconate [periplasm]. 2-dehydro-3-deoxy-D-gluconate transport via diffusion (extracellular to periplasm), no gene assigned.
- DGMP C10H12N5O7P [extraorganism] ⇌ DGMP C10H12N5O7P [periplasm]. DGMP transport via diffusion (extracellular to periplasm), no gene assigned.
- Deoxyguanosine [extraorganism] ⇌ Deoxyguanosine [periplasm]. Deoxyguanosine transport via diffusion (extracellular to periplasm), no gene assigned.
- Dihydroxyacetone [extraorganism] ⇌ Dihydroxyacetone [periplasm]. Dihydroxyacetone transport via diffusion (extracellular to periplasm), no gene assigned.
- DIMP C10H12N4O7P [extraorganism] ⇌ DIMP C10H12N4O7P [periplasm]. DIMP transport via diffusion (extracellular to periplasm), no gene assigned.
- Deoxyinosine [extraorganism] ⇌ Deoxyinosine [periplasm]. Deoxyinosine transport via diffusion (extracellular to periplasm), no gene assigned.
- Dimethyl sulfoxide [extraorganism] ⇌ Dimethyl sulfoxide [periplasm]. Dimethyl sulfoxide transport via diffusion (extracellular to periplasm), no gene assigned.
- Dimethyl sulfide [extraorganism] ⇌ Dimethyl sulfide [periplasm]. Dimethyl sulfide transport via diffusion (extracellular to periplasm), no gene assigned.
- Dopamine [extraorganism] ⇌ Dopamine [periplasm]. Dopamine transport via diffusion (extracellular to periplasm), no gene assigned.
- Doxorubicin [extraorganism] ⇌ Doxorubicin [periplasm]. Doxorubicin transport via diffusion (extracellular to periplasm), no gene assigned.
- ser-D [extraorganism] ⇌ ser-D [periplasm]. D-serine transport via diffusion (extracellular to periplasm), no gene assigned.
- DTMP C10H13N2O8P [extraorganism] ⇌ DTMP C10H13N2O8P [periplasm]. DTMP transport via diffusion (extracellular to periplasm), no gene assigned.
- Ethanolamine [extraorganism] ⇌ Ethanolamine [periplasm]. Ethanolamine transport via diffusion (extracellular), no gene assigned.
- Ethanesulfonate [extraorganism] ⇌ Ethanesulfonate [periplasm]. Ethanesulfonate transport via diffusion (extracellular to periplasm), no gene assigned.
- Ethanol [extraorganism] ⇌ Ethanol [periplasm]. Ethanol transport via diffusion (extracellular to periplasm), no gene assigned.
- D-Fructose 6-phosphate [extraorganism] ⇌ D-Fructose 6-phosphate [periplasm]. Fructose 6-phosphate transport via diffusion (extracellular to periplasm), no gene assigned.
- Formaldehyde [extraorganism] ⇌ Formaldehyde [periplasm]. Formaldehyde transport via diffusion (extracellular to periplasm), no gene assigned.
- Fe2+ [extraorganism] ⇌ Fe2+ [periplasm]. Iron (II) transport via diffusion (extracellular to periplasm), no gene assigned.
- Iron (Fe3+) [extraorganism] ⇌ Iron (Fe3+) [periplasm]. Iron (III) transport via diffusion (extracellular to periplasm), no gene assigned.
- Formate [extraorganism] ⇌ Formate [periplasm]. Formate transport via diffusion (extracellular to periplasm), no gene assigned.
- Fructoselysine [extraorganism] ⇌ Fructoselysine [periplasm]. Fructoselysine transporter via diffusion (extracellular), no gene assigned.
- D-Fructuronate [extraorganism] ⇌ D-Fructuronate [periplasm]. D-fructuronate transport via diffusion (extracellular), no gene assigned.
- D-Fructose [extraorganism] ⇌ D-Fructose [periplasm]. D-fructose transport via diffusion (extracellular to periplasm), no gene assigned.
- fuc-L [extraorganism] ⇌ fuc-L [periplasm]. L-fucose transport via diffusion (extracellular to periplasm), no gene assigned.
- Fumarate [extraorganism] ⇌ Fumarate [periplasm]. Fumarate transport via diffusion (extracellular to periplasm), no gene assigned.
- Fusidic acid [extraorganism] ⇌ Fusidic acid [periplasm]. Fusidic acid transport via diffusion (extracellular to periplasm), no gene assigned.
- D-Glucose 1-phosphate [extraorganism] ⇌ D-Glucose 1-phosphate [periplasm]. D-glucose 1-phosphate transport via diffusion, no gene assigned.
- Sn-Glycero-3-phosphocholine [extraorganism] ⇌ Sn-Glycero-3-phosphocholine [periplasm]. Glycero-3-phosphocholine transport via diffusion (extracellular to periplasm), no gene assigned.
- Sn-Glycero-3-phosphoethanolamine [extraorganism] ⇌ Sn-Glycero-3-phosphoethanolamine [periplasm]. Glycero-3-phosphoethanolamine transport via diffusion (extracellular to periplasm), no gene assigned.
- Glycerophosphoglycerol [extraorganism] ⇌ Glycerophosphoglycerol [periplasm]. Glycerophoglycerol transport via diffusion (extracellular to periplasm), no gene assigned.
- Sn-Glycero-3-phospho-1-inositol [extraorganism] ⇌ Sn-Glycero-3-phospho-1-inositol [periplasm]. Glycero-3-phospho-1-inositol transport via diffusion (extracellular to periplasm), no gene assigned.
- Glycerophosphoserine [extraorganism] ⇌ Glycerophosphoserine [periplasm]. Glycerophosphserine transport via diffusion (extracellular to periplasm), no gene assigned.
- D-Glucose 6-phosphate [extraorganism] ⇌ D-Glucose 6-phosphate [periplasm]. Glucose 6-phosphate transport via diffusion (extracellular to periplasm), no gene assigned.
- Alpha-D-Galactose 1-phosphate [extraorganism] ⇌ Alpha-D-Galactose 1-phosphate [periplasm]. D-galactose 1-phosphate transport via diffusion (extracellular to periplasm), no gene assigned.
- gal-bD [extraorganism] ⇌ gal-bD [periplasm]. Beta D-galactose transport via diffusion (extracellular to periplasm), no gene assigned.
- galctn-L [extraorganism] ⇌ galctn-L [periplasm]. L-galactonate transport via diffusion (extracellular to periplasm), no gene assigned.
- galctn-D [extraorganism] ⇌ galctn-D [periplasm]. D-galactonate transport via diffusion (extracellular to periplasm), no gene assigned.
- Galactitol [extraorganism] ⇌ Galactitol [periplasm]. Galactitol transport via diffusion (extracellular to periplasm), no gene assigned.
- D-Galacturonate [extraorganism] ⇌ D-Galacturonate [periplasm]. D-galacturonate transport via diffusion (extracellular to periplasm), no gene assigned.
- D-Glucosamine 6-phosphate [extraorganism] ⇌ D-Glucosamine 6-phosphate [periplasm]. D-glucosamine 6-phosphate transport via diffusion (extracellular to periplasm), no gene assigned.
- D-Glucosamine [extraorganism] ⇌ D-Glucosamine [periplasm]. D-glucosamine transport via diffusion (extracellular to periplasm), no gene assigned.
- Gamma-butyrobetaine [extraorganism] ⇌ Gamma-butyrobetaine [periplasm]. Gamma-butyrobetaine transport via diffusion (extracellular to periplasm), no gene assigned.
- D-Gluconate [extraorganism] ⇌ D-Gluconate [periplasm]. D-gluconate transport via diffusion (extracellular to periplasm), no gene assigned.
- D-Glucarate [extraorganism] ⇌ D-Glucarate [periplasm]. D-glucarate transport via diffusion (extracellular to periplasm), no gene assigned.
- D-Glucuronate 1-phosphate [extraorganism] ⇌ D-Glucuronate 1-phosphate [periplasm]. D-glucuronate 1-phosphate transport via diffusion (extracellular to periplasm), no gene assigned.
- glc-D [extraorganism] ⇌ glc-D [periplasm]. Glucose transport via diffusion (extracellular to periplasm), no gene assigned.
- gln-L [extraorganism] ⇌ gln-L [periplasm]. L-glutamine transport via diffusion (extracellular to periplasm), no gene assigned.
- glu-L [extraorganism] ⇌ glu-L [periplasm]. L-glutamate transport via diffusion (extracellular to periplasm), no gene assigned.
- D-Glyceraldehyde [extraorganism] ⇌ D-Glyceraldehyde [periplasm]. Glyceraldehyde transport via diffusion (extracellular to periplasm), no gene assigned.
- Glycerol 2-phosphate [extraorganism] ⇌ Glycerol 2-phosphate [periplasm]. Glycerol-2-phosphate transport via diffusion (extracellular to periplasm), no gene assigned.
- Glycerol 3-phosphate [extraorganism] ⇌ Glycerol 3-phosphate [periplasm]. Glycerol-3-phosphate transport via diffusion (extracellular to periplasm), no gene assigned.
- (R)-Glycerate [extraorganism] ⇌ (R)-Glycerate [periplasm]. D-glycerate transport via diffusion (extracellular to periplasm), no gene assigned.
- Glycolate C2H3O3 [extraorganism] ⇌ Glycolate C2H3O3 [periplasm]. Glycolate transport via diffusion (extracellular to periplasm), no gene assigned.
- Glycerol [extraorganism] ⇌ Glycerol [periplasm]. Glycerol transport via diffusion (extracellular to periplasm), no gene assigned.
- Glycine [extraorganism] ⇌ Glycine [periplasm]. Glycine transport via diffusion (extracellular to periplasm), no gene assigned.
- GMP C10H12N5O8P [extraorganism] ⇌ GMP C10H12N5O8P [periplasm]. GMP transport via diffusion (extracellular to periplasm), no gene assigned.
- Guanosine [extraorganism] ⇌ Guanosine [periplasm]. Guanosine transport via diffusion (extracellular to periplasm), no gene assigned.
- Oxidized glutathione [extraorganism] ⇌ Oxidized glutathione [periplasm]. Glutathione (ox) transport via diffusion (extracellular to periplasm), no gene assigned.
- Reduced glutathione [extraorganism] ⇌ Reduced glutathione [periplasm]. Glutathione transport via diffusion (extracellular to periplasm), no gene assigned.
- GTP C10H12N5O14P3 [extraorganism] ⇌ GTP C10H12N5O14P3 [periplasm]. GTP transport via diffusion (extracellular to periplasm), no gene assigned.
- Hydrogen peroxide [extraorganism] ⇌ Hydrogen peroxide [periplasm]. Hydrogen peroxide transport via diffusion (external), no gene assigned.
- H2O [extraorganism] ⇌ H2O [periplasm]. H2O transport via diffusion (extracellular to periplasm), no gene assigned.
- Hydrogen sulfide [extraorganism] ⇌ Hydrogen sulfide [periplasm]. H2s transport via diffusion (extracellular to periplasm), no gene assigned.
- 3-hydroxycinnamic acid [extraorganism] ⇌ 3-hydroxycinnamic acid [periplasm]. 3-hydroxycinnamic acid transport via diffusion (extracellular to periplasm), no gene assigned.
- Mercury charged 2 Hg [extraorganism] ⇌ Mercury charged 2 Hg [periplasm]. Mercury (Hg+2) transport via diffusion (extracellular to periplasm), no gene assigned.
- his-L [extraorganism] ⇌ his-L [periplasm]. L-histidine transport via diffusion (extracellular to periplasm), no gene assigned.
- 3-(3-hydroxy-phenyl)propionate [extraorganism] ⇌ 3-(3-hydroxy-phenyl)propionate [periplasm]. 3-(3-hydroxyphenyl)propionate transport via diffusion (extracellular to periplasm), no gene assigned.
- Hexanoate (n-C6:0) [extraorganism] ⇌ Hexanoate (n-C6:0) [periplasm]. Hexanoate transport via diffusion (extracellular to periplasm), no gene assigned.
- Hypoxanthine [extraorganism] ⇌ Hypoxanthine [periplasm]. Hypoxanthine transport via diffusion (extracellular to periplasm), no gene assigned.
- H+ [extraorganism] ⇌ H+ [periplasm]. Proton transport via diffusion (extracellular to periplasm), no gene assigned.
- idon-L [extraorganism] ⇌ idon-L [periplasm]. L-idonate transport via diffusion (extracellular to periplasm), no gene assigned.
- ile-L [extraorganism] ⇌ ile-L [periplasm]. L-isoleucine transport via diffusion (extracellular to periplasm), no gene assigned.
- IMP C10H11N4O8P [extraorganism] ⇌ IMP C10H11N4O8P [periplasm]. IMP transport via diffusion (extracellular to periplasm), no gene assigned.
- Indole [extraorganism] ⇌ Indole [periplasm]. Indole transport via diffusion (extracellular to periplasm), no gene assigned.
- Myo-Inositol [extraorganism] ⇌ Myo-Inositol [periplasm]. Inositol transport via diffusion (extracellular to periplasm), no gene assigned.
- Isethionic acid [extraorganism] ⇌ Isethionic acid [periplasm]. Isethionate transport via diffusion (extracellular to periplasm), no gene assigned.
- Potassium [extraorganism] ⇌ Potassium [periplasm]. Potassium transport via diffusion (extracellular to periplasm), no gene assigned.
- L-alanine-D-glutamate [extraorganism] ⇌ L-alanine-D-glutamate [periplasm]. L-alanyl-D-glutamate transport via diffusion (extracellular to periplasm), no gene assigned.
- Lactose C12H22O11 [extraorganism] ⇌ Lactose C12H22O11 [periplasm]. Lactose transport via diffusion (extracellular to periplasm), no gene assigned.
- leu-L [extraorganism] ⇌ leu-L [periplasm]. L-leucine transport via diffusion (extracellular to periplasm), no gene assigned.
- lys-L [extraorganism] ⇌ lys-L [periplasm]. L-lysine transport via diffusion (extracellular to periplasm), no gene assigned.
- mal-D [extraorganism] ⇌ mal-D [periplasm]. D-Malate transport via diffusion (extracellular to periplasm), no gene assigned.
- mal-L [extraorganism] ⇌ mal-L [periplasm]. Malate transport via diffusion (extracellular to periplasm), no gene assigned.
- D-Mannose 6-phosphate [extraorganism] ⇌ D-Mannose 6-phosphate [periplasm]. Mannose 6-phosphate transport via diffusion (extracellular to periplasm), no gene assigned.
- 2(alpha-D-Mannosyl)-D-glycerate [extraorganism] ⇌ 2(alpha-D-Mannosyl)-D-glycerate [periplasm]. 2-O-alpha-mannosyl-D-glycerate transport via diffusion (extracellular to periplasm), no gene assigned.
- D-Mannose [extraorganism] ⇌ D-Mannose [periplasm]. D-mannose transport via diffusion (extracellular to periplasm), no gene assigned.
- Melibiose C12H22O11 [extraorganism] ⇌ Melibiose C12H22O11 [periplasm]. Melibiose transport via diffusion (extracellular to periplasm), no gene assigned.
- Methanol [extraorganism] ⇌ Methanol [periplasm]. Methanol transport via diffusion (extracellular to periplasm), no gene assigned.
- met-D [extraorganism] ⇌ met-D [periplasm]. D-methionine transport via diffusion (extracellular to periplasm), no gene assigned.
- metsox-S-L [extraorganism] ⇌ metsox-S-L [periplasm]. L-methionine S-oxide diffusion (extracellular), no gene assigned.
- metsox-R-L [extraorganism] ⇌ metsox-R-L [periplasm]. L-methionine R-oxide diffusion (extracellular), no gene assigned.
- met-L [extraorganism] ⇌ met-L [periplasm]. L-methionine transport via diffusion (extracellular to periplasm), no gene assigned.
- Minocycline [extraorganism] ⇌ Minocycline [periplasm]. Minocycline transport via diffusion (extracellular to periplasm), no gene assigned.
- S-Methyl-L-methionine [extraorganism] ⇌ S-Methyl-L-methionine [periplasm]. S-methyl-L-methionine transport via diffusion (extracellular to periplasm), no gene assigned.
- D-Mannitol [extraorganism] ⇌ D-Mannitol [periplasm]. Mannitol transport via diffusion (extracellular to periplasm), no gene assigned.
- Manganese [extraorganism] ⇌ Manganese [periplasm]. Manganese (Mn+2) transport via diffusion (extracellular to periplasm), no gene assigned.
- Molybdate [extraorganism] ⇌ Molybdate [periplasm]. Molybdate transport via diffusion (extracellular to periplasm), no gene assigned.
- Methanesulfonate [extraorganism] ⇌ Methanesulfonate [periplasm]. Methanesulfonate transport via diffusion (extracellular to periplasm), no gene assigned.
- Nitrous oxide [extraorganism] ⇌ Nitrous oxide [periplasm]. Nitrious oxide transport via diffusion (extracellular to periplasm), no gene assigned.
- Nicotinate [extraorganism] ⇌ Nicotinate [periplasm]. Nicotinic acid transport via diffusion (extracellular to periplasm), no gene assigned.
- Sodium [extraorganism] ⇌ Sodium [periplasm]. Sodium transport via diffusion (extracellular to periplasm), no gene assigned.
- Ammonium [extraorganism] ⇌ Ammonium [periplasm]. Ammonia transport via diffusion (extracellular to periplasm), no gene assigned.
- Nickel [extraorganism] ⇌ Nickel [periplasm]. Nickel transport via diffusion (extracellular to periplasm), no gene assigned.
- NMN C11H14N2O8P [extraorganism] ⇌ NMN C11H14N2O8P [periplasm]. NMN transport via diffusion (extracellular to periplasm), no gene assigned.
- Nitrite [extraorganism] ⇌ Nitrite [periplasm]. Nitrite transport via diffusion (extracellular to periplasm), no gene assigned.
- Nitrate [extraorganism] ⇌ Nitrate [periplasm]. Nitrate transport via diffusion (extracellular to periplasm), no gene assigned.
- Nitric oxide [extraorganism] ⇌ Nitric oxide [periplasm]. Nitric oxide transport via diffusion (extracellular to periplasm), no gene assigned.
- O2 [extraorganism] ⇌ O2 [periplasm]. Oxygen transport via diffusion (extracellular to periplasm), no gene assigned.
- Ornithine [extraorganism] ⇌ Ornithine [periplasm]. Ornithine transport via diffusion (extracellular to periplasm), no gene assigned.
- Orotate C5H3N2O4 [extraorganism] ⇌ Orotate C5H3N2O4 [periplasm]. Orotate transport via diffusion (extracellular to periplasm), no gene assigned.
- Phenylacetaldehyde [extraorganism] ⇌ Phenylacetaldehyde [periplasm]. Phenethylacetaldehyde transport via diffusion (extracellular to periplasm), no gene assigned.
- Phenethylamine [extraorganism] ⇌ Phenethylamine [periplasm]. Phenethylamine transport via diffusion (extracellular to periplasm), no gene assigned.
- phe-L [extraorganism] ⇌ phe-L [periplasm]. L-phenylalanine transport via diffusion (extracellular to periplasm), no gene assigned.
- Phosphate [extraorganism] ⇌ Phosphate [periplasm]. Phosphate transport via diffusion (extracellular to periplasm), no gene assigned.
- (R)-Pantothenate [extraorganism] ⇌ (R)-Pantothenate [periplasm]. Pantothenate transport via diffusion (extracellular to periplasm), no gene assigned.
- Propanal [extraorganism] ⇌ Propanal [periplasm]. Propanal transport via diffusion (extracellular to periplasm), no gene assigned.
- Propionate (n-C3:0) [extraorganism] ⇌ Propionate (n-C3:0) [periplasm]. Propionate transport via diffusion, no gene assigned.
- Phenylpropanoate [extraorganism] ⇌ Phenylpropanoate [periplasm]. 3-phenylpropionate transport via diffusion (extracellular to periplasm), no gene assigned.
- Phosphonate [extraorganism] ⇌ Phosphonate [periplasm]. Phosphonate transport via diffusion (extracellular to periplasm), no gene assigned.
- L-Prolinylglycine [extraorganism] ⇌ L-Prolinylglycine [periplasm]. L-Prolinylglycine transport via diffusion (extracellular to periplasm), no gene assigned.
- pro-L [extraorganism] ⇌ pro-L [periplasm]. L-proline transport via diffusion (extracellular to periplasm), no gene assigned.
- Psicoselysine [extraorganism] ⇌ Psicoselysine [periplasm]. Psicoselysine transporter via diffusion (extracellular), no gene assigned.
- pser-L [extraorganism] ⇌ pser-L [periplasm]. Phospho-L-serine transport via diffusion (extracellular to periplasm), no gene assigned.
- Putrescine [extraorganism] ⇌ Putrescine [periplasm]. Putrescine transport via diffusion (extracellular to periplasm), no gene assigned.
- Pyridoxine [extraorganism] ⇌ Pyridoxine [periplasm]. Pyridoxine transport via diffusion (extracellular), no gene assigned.
- Pyruvate [extraorganism] ⇌ Pyruvate [periplasm]. Pyruvate transport via diffusion (extracellular to periplasm), no gene assigned.
- Alpha-D-Ribose 5-phosphate [extraorganism] ⇌ Alpha-D-Ribose 5-phosphate [periplasm]. Ribose 5-phosphate transport via diffusion (extracellular to periplasm), no gene assigned.
- L-Rhamnose [extraorganism] ⇌ L-Rhamnose [periplasm]. L-rhamnose transport via diffusion (extracellular to periplasm), no gene assigned.
- sbt-D [extraorganism] ⇌ sbt-D [periplasm]. D-sorbitol transport via diffusion (extracellular to periplasm), no gene assigned.
- Selenate [extraorganism] ⇌ Selenate [periplasm]. Selenate transport via diffusion (extracellular to periplasm), no gene assigned.
- ser-L [extraorganism] ⇌ ser-L [periplasm]. L-serine transport via diffusion (extracellular to periplasm), no gene assigned.
- Shikimate [extraorganism] ⇌ Shikimate [periplasm]. Shikimate transport via diffusion (extracellular to periplasm), no gene assigned.
- Selenite [extraorganism] ⇌ Selenite [periplasm]. Selenite transport via diffusion (extracellular to periplasm), no gene assigned.
- Sulfur dioxide [extraorganism] ⇌ Sulfur dioxide [periplasm]. SO2 transport via diffusion (extracellular to periplasm), no gene assigned.
- Sulfite [extraorganism] ⇌ Sulfite [periplasm]. Sulfite transport via diffusion (extracellular to periplasm), no gene assigned.
- Sulfate [extraorganism] ⇌ Sulfate [periplasm]. Sulfate transport via diffusion (extracellular to periplasm), no gene assigned.
- Spermidine [extraorganism] ⇌ Spermidine [periplasm]. Spermidine transport via diffusion (extracellular to periplasm), no gene assigned.
- Succinate [extraorganism] ⇌ Succinate [periplasm]. Succinate transport via diffusion (extracellular to periplasm), no gene assigned.
- Sucrose C12H22O11 [extraorganism] ⇌ Sucrose C12H22O11 [periplasm]. Sucrose transport transport via diffusion (extracellular to periplasm), no gene assigned.
- Sulfoacetate [extraorganism] ⇌ Sulfoacetate [periplasm]. Sulfoaceate transport via diffusion (extracellular to periplasm), no gene assigned.
- tartr-D [extraorganism] ⇌ tartr-D [periplasm]. D-tartrate transport via diffusion (extracellular to periplasm), no gene assigned.
- tartr-L [extraorganism] ⇌ tartr-L [periplasm]. Tartrate transport via diffusion (extracellular to periplasm), no gene assigned.
- Taurine C2H7NO3S [extraorganism] ⇌ Taurine C2H7NO3S [periplasm]. Taurine transport via diffusion (extracellular to periplasm), no gene assigned.
- Thiocyanate [extraorganism] ⇌ Thiocyanate [periplasm]. Thiocyanate transport via diffusion (extracellular to periplasm), no gene assigned.
- Thymidine C10H14N2O5 [extraorganism] ⇌ Thymidine C10H14N2O5 [periplasm]. Thymidine transport via diffusion (extracellular to periplasm), no gene assigned.
- Thiamin [extraorganism] ⇌ Thiamin [periplasm]. Thiamine transport via diffusion (extracellular to periplasm), no gene assigned.
- L-Threonine O-3-phosphate [extraorganism] ⇌ L-Threonine O-3-phosphate [periplasm]. Phospho-L-threonine transport via diffusion (extracellular to periplasm), no gene assigned.
- Thymine C5H6N2O2 [extraorganism] ⇌ Thymine C5H6N2O2 [periplasm]. Thymine transport via diffusion (extracellular to periplasm), no gene assigned.
- Trimethylamine N-oxide [extraorganism] ⇌ Trimethylamine N-oxide [periplasm]. Trimethylamine N-oxide transport via diffusion (extracellular to periplasm), no gene assigned.
- Trimethylamine [extraorganism] ⇌ Trimethylamine [periplasm]. Trimethylamine transport via diffusion (extracellular to periplasm), no gene assigned.
- trp-L [extraorganism] ⇌ trp-L [periplasm]. L-tryptophan transport via diffusion (extracellular to periplasm), no gene assigned.
- Thiosulfate [extraorganism] ⇌ Thiosulfate [periplasm]. Thiosulfate transport via diffusion (extracellular to periplasm), no gene assigned.
- Tetracycline [extraorganism] ⇌ Tetracycline [periplasm]. Tetracycline transport via diffusion (extracellular to periplasm), no gene assigned.
- Tungstate [extraorganism] ⇌ Tungstate [periplasm]. Tungstate transport via diffusion (extracellular to periplasm), no gene assigned.
- Tyramine [extraorganism] ⇌ Tyramine [periplasm]. Tyramine transport via diffusion (extracellular to periplasm), no gene assigned.
- Phosphotyrosine [extraorganism] ⇌ Phosphotyrosine [periplasm]. Phopho-L-tyrosine transport via diffusion (extracellular to periplasm), no gene assigned.
- UDP-N-acetyl-D-glucosamine [extraorganism] ⇌ UDP-N-acetyl-D-glucosamine [periplasm]. UDP-N-acetyl-D-glucosamine transport via diffusion (extracellular to periplasm), no gene assigned.
- UDP-N-acetyl-D-galactosamine [extraorganism] ⇌ UDP-N-acetyl-D-galactosamine [periplasm]. UDP-N-acetyl-D-galactosamine transport via diffusion (extracellular to periplasm), no gene assigned.
- UDPgalactose [extraorganism] ⇌ UDPgalactose [periplasm]. UDPgalactose transport via diffusion (extracellular to periplasm), no gene assigned.
- UDP-D-glucuronate [extraorganism] ⇌ UDP-D-glucuronate [periplasm]. UDP-D-glucuronate transport via diffusion (extracellular to periplasm), no gene assigned.
- UDPglucose [extraorganism] ⇌ UDPglucose [periplasm]. UDPglucose transport via diffusion (extracellular to periplasm), no gene assigned.
- UMP C9H11N2O9P [extraorganism] ⇌ UMP C9H11N2O9P [periplasm]. UMP transport via diffusion (extracellular to periplasm), no gene assigned.
- Urea CH4N2O [extraorganism] ⇌ Urea CH4N2O [periplasm]. Urea transport via diffusion (extracellular to periplasm), no gene assigned.
- Xanthine [extraorganism] ⇌ Xanthine [periplasm]. Xanthine transport via diffusion (extracellular to periplasm), no gene assigned.
- Xanthosine 5'-phosphate [extraorganism] ⇌ Xanthosine 5'-phosphate [periplasm]. XMP transport via diffusion (extracellular to periplasm), no gene assigned.
- Xanthosine [extraorganism] ⇌ Xanthosine [periplasm]. Xanthosine transport via diffusion (extracellular to periplasm), no gene assigned.
- xylu-L [extraorganism] ⇌ xylu-L [periplasm]. L-xylulose transport via diffusion (extracellular to periplasm), no gene assigned.
- xyl-D [extraorganism] ⇌ xyl-D [periplasm]. D-xylose transport via diffusion (extracellular to periplasm), no gene assigned.
- Zinc [extraorganism] ⇌ Zinc [periplasm]. Zinc (Zn+2) transport via diffusion (extracellular to periplasm), no gene assigned.

Subsystem: Transport, Outer Membrane Porin